One subsystem of 29349.0 (lanl/friendlyNets), a genome-scale metabolic model of Alkalithermobacter paradoxus: 3 reactions.
The model file names no subsystems; reactions are grouped by the subsystem or pathway that their identifiers have in BiGG, VMH, KEGG or MetaCyc, so a group may be only a fragment of its pathway.

- DIHYDROLIPOYL-GCVH + NAD => PROTEIN-LIPOYLLYSINE + NADH + H+ in the cytosol. RXN-8629 (EC 1.8.1.4), no gene assigned.
- Glycine + H+ + PROTEIN-LIPOYLLYSINE => CO2 + AMINOMETHYLDIHYDROLIPOYL-GCVH in the cytosol. glycine:H-protein-lipoyllysine oxidoreductase (decarboxylating, acceptor-amino-methylating) (EC 1.4.4.2), no gene assigned.
- AMINOMETHYLDIHYDROLIPOYL-GCVH + Tetrahydrofolate => NH3 + 5-10-Methylenetetrahydrofolate + DIHYDROLIPOYL-GCVH in the cytosol. [protein]-8-S-aminomethyldihydrolipoyllysine:tetrahydrofolate aminomethyltransferase (ammonia-forming) (EC 2.1.2.10), no gene assigned.

Subsystem: glycine biosynthesis II